Cardiolipin Biosynthesis CL(16:0/23:0/a-25:0/a-25:0) (PW284429)

Organism: Mus musculus
Category: Metabolic
Propagated by homology from PW209993

Reactions among these elements:
1. Dihydroxyacetone phosphate + NADH => Glycerol 3-phosphate + NAD; catalysed by Glycerol-3-phosphate dehydrogenase [NAD(+)], cytoplasmic (Gpd1)

Proteins:
Glycerol-3-phosphate dehydrogenase [NAD(+)], cytoplasmic (Gpd1, P13707); Glycerol-3-phosphate dehydrogenase [NAD(+)], cytoplasmic (Gpd1, Q5DTS5); 1-Acyl-sn-glycerol-3-phosphate acyltransferase epsilon (Agpat5, Q9D1E8); 1-acyl-sn-glycerol-3-phosphate acyltransferase epsilon (Agpat5, Q8CGN6); Phosphatidate cytidylyltransferase 2 (Cds2, Q99L43); Phosphatidate cytidylyltransferase 2 (Cds2, Q6NSU1); CDP-diacylglycerol--glycerol-3-phosphate 3-phosphatidyltransferase, mitochondrial (Pgs1, Q8BHF7); CDP-diacylglycerol--glycerol-3-phosphate 3-phosphatidyltransferase, mitochondrial (Pgs1, Q8R4R7); Phosphatidylglycerophosphatase and protein-tyrosine phosphatase 1 (Ptpmt1, Q66GT5); Phosphatidylglycerophosphatase and protein-tyrosine phosphatase 1 (Ptpmt1, Q9D622); Glycerol-3-phosphate acyltransferase; Cardiolipin synthase

Genes in the diagram:
Gpam, Crls1

Metabolites:
CDP-DG(a-25:0/a-25:0); Coenzyme A; Cytidine monophosphate; Cytidine triphosphate; Dihydroxyacetone phosphate; Glycerol 3-phosphate; Hydrogen Ion; LysoPA(16:0/0:0); NAD; NADH; PG(16:0/16:0); Phosphate; Pyrophosphate; Water

Summary:
Cardiolipin (CL) is an important component of the inner mitochondrial membrane where it constitutes about 20% of the total lipid composition. It is essential for the optimal function of numerous enzymes that are involved in mitochondrial energy metabolism (Wikipedia). Cardiolipin biosynthesis occurs mainly in the mitochondria, but there also exists an alternative synthesis route for CDP-diacylglycerol that takes place in the endoplasmic reticulum. This second route may supplement this pathway. All membrane-localized enzymes are coloured dark green in the image. First, dihydroxyacetone phosphate (or glycerone phosphate) from glycolysis is used by the cytosolic enzyme glycerol-3-phosphate dehydrogenase [NAD(+)] to synthesize sn-glycerol 3-phosphate. Second, the mitochondrial outer membrane enzyme glycerol-3-phosphate acyltransferase esterifies an acyl-group to the sn-1 position of sn-glycerol 3-phosphate to form 1-acyl-sn-glycerol 3-phosphate (lysophosphatidic acid or LPA). Third, the enzyme 1-acyl-sn-glycerol-3-phosphate acyltransferase converts LPA into phosphatidic acid (PA or 1,2-diacyl-sn-glycerol 3-phosphate) by esterifying an acyl-group to the sn-2 position of the glycerol backbone. PA is then transferred to the inner mitochondrial membrane to continue cardiolipin synthesis. Fourth, magnesium-dependent phosphatidate cytidylyltransferase catalyzes the conversion of PA into CDP-diacylglycerol. Fifth, CDP-diacylglycerol--glycerol-3-phosphate 3-phosphatidyltransferase synthesizes phosphatidylglycerophosphate (PGP). Sixth, phosphatidylglycerophosphatase and protein-tyrosine phosphatase dephosphorylates PGP to form phosphatidylglycerol (PG). Last, cardiolipin synthase catalyzes the synthesis of cardiolipin by transferring a phosphatidyl group from a second CDP-diacylglycerol to PG. It requires a divalent metal cation cofactor.